MAGs_co_1366 (ParkinsonLab/ChickenGIT_modeling): stearate biosynthesis IV
Organism: an organism or community that the file does not name
82 reactions and 5 genes.

reaction | equation | compartment | EC | gene rule | PMID
rxn00873_c0: Butanoate:CoA ligase (AMP-forming) | ATP + CoA + Butyrate => PPi + H+ + AMP + Butyryl-CoA | cytosol | 6.2.1.3 | - | -
rxn00947_c0: Palmitate:CoA ligase (AMP-forming) | ATP + CoA + Palmitate => PPi + H+ + AMP + Palmitoyl-CoA | cytosol | 6.2.1.3 | - | -
rxn05247_c0: FACOAL140(ISO) | ATP + CoA + fa1 => PPi + AMP + fa1coa | cytosol | 6.2.1.3 | - | -
rxn05248_c0: FACOAL150(anteiso) | ATP + CoA + fa4 => PPi + AMP + fa4coa | cytosol | 6.2.1.3 | - | -
rxn05249_c0: FACOAL150(ISO) | ATP + CoA + fa3 => PPi + AMP + fa3coa | cytosol | 6.2.1.3 | - | -
rxn05250_c0: FACOAL160(ISO) | ATP + CoA + fa6 => PPi + AMP + fa6coa | cytosol | 6.2.1.3 | - | -
rxn05251_c0: FACOAL170(anteiso) | ATP + CoA + fa12 => PPi + AMP + fa12coa | cytosol | 6.2.1.3 | - | -
rxn05252_c0: FACOAL170(ISO) | ATP + CoA + fa11 => PPi + AMP + fa11coa | cytosol | 6.2.1.3 | - | -
rxn05329_c0: (3R)-3-Hydroxybutanoyl-[acyl-carrier-protein] hydro-lyase | (R)-3-Hydroxybutanoyl-[acyl-carrier protein] => H2O + But-2-enoyl-[acyl-carrier protein] | cytosol | 4.2.1.59, 4.2.1.58, 4.2.1.60, 4.2.1.61 | - | -
rxn07981_c0: 3-hydroxyacyl-[acyl-carrier-protein] dehydratase (n-C4:0) | (R)-3-Hydroxyacyl-[acyl-carrier protein] <=> H2O + But-2-enoyl-[acyl-carrier protein] | cytosol | 4.2.1.59, 4.2.1.58, 4.2.1.60, 4.2.1.61 | - | -
rxn05330_c0: (3R)-3-Hydroxybutanoyl-[acyl-carrier-protein] hydro-lyase | D-3-Hydroxyhexanoyl-[acp] <=> H2O + (2E)-Hexenoyl-[acp] | cytosol | 2.3.1.85, 2.3.1.86 | MAGs_co_1366_fna35_3781_4725 | -
rxn05332_c0: (3R)-3-Hydroxypalmitoyl-[acyl-carrier-protein] hydro-lyase | R-3-hydroxypalmitoyl-acyl-carrierprotein- <=> H2O + (2E)-Hexadecenoyl-[acp] | cytosol | 2.3.1.85, 2.3.1.86 | MAGs_co_1366_fna35_3781_4725 | -
rxn05334_c0: (3R)-3-Hydroxybutanoyl-[acyl-carrier-protein] hydro-lyase | (R)-3-Hydroxyoctanoyl-[acyl-carrier protein] => H2O + (2E)-Octenoyl-[acp] | cytosol | 2.3.1.85, 2.3.1.86 | MAGs_co_1366_fna35_3781_4725 | -
rxn05335_c0: (3R)-3-Hydroxypalmitoyl-[acyl-carrier-protein] hydro-lyase | HMA <=> H2O + (2E)-Tetradecenoyl-[acp] | cytosol | 2.3.1.85, 2.3.1.86 | MAGs_co_1366_fna35_3781_4725 | -
rxn05336_c0: (3R)-3-Hydroxypalmitoyl-[acyl-carrier-protein]:NADP+ oxidoreductase | NADP + R-3-hydroxypalmitoyl-acyl-carrierprotein- <=> H+ + NADPH + 3-oxohexadecanoyl-acp | cytosol | 1.1.1.100 | MAGs_co_1366_fna35_3781_4725 or MAGs_co_1366_fna35_4748_5482 | -
rxn05337_c0: (3R)-3-Hydroxyhexanoyl-[acyl-carrier-protein]:NADP+ oxidoreductase | NADP + D-3-Hydroxyhexanoyl-[acp] <=> H+ + NADPH + 3-Oxohexanoyl-[acp] | cytosol | 1.1.1.100 | MAGs_co_1366_fna35_3781_4725 or MAGs_co_1366_fna35_4748_5482 | -
rxn05339_c0: (3R)-3-Hydroxybutanoyl-[acyl-carrier protein]:NADP+ oxidoreductase | NADP + (R)-3-Hydroxybutanoyl-[acyl-carrier protein] <=> H+ + NADPH + Acetoacetyl-ACP | cytosol | 1.1.1.100 | MAGs_co_1366_fna35_3781_4725 or MAGs_co_1366_fna35_4748_5482 | -
rxn05340_c0: (3R)-3-Hydroxydodecanoyl-[acyl-carrier-protein]:NADP+ oxidoreductase | NADP + D-3-Hydroxydodecanoyl-[acp] <=> H+ + NADPH + 3-oxododecanoyl-acp | cytosol | 1.1.1.100 | MAGs_co_1366_fna35_3781_4725 or MAGs_co_1366_fna35_4748_5482 | -
rxn05341_c0: (3R)-3-Hydroxyoctanoyl-[acyl-carrier-protein]:NADP+ oxidoreductase | NADP + (R)-3-Hydroxyoctanoyl-[acyl-carrier protein] <=> H+ + NADPH + 3-oxooctanoyl-acp | cytosol | 1.1.1.100 | MAGs_co_1366_fna35_3781_4725 or MAGs_co_1366_fna35_4748_5482 | -
rxn05342_c0: (3R)-3-Hydroxytetradecanoyl-[acyl-carrier-protein]:NADP+ oxidoreductase | NADP + HMA <=> H+ + NADPH + 3-oxotetradecanoyl-acp | cytosol | 1.1.1.100 | MAGs_co_1366_fna35_3781_4725 or MAGs_co_1366_fna35_4748_5482 | -
rxn05343_c0: Octanoyl-[acyl-carrier protein]:malonyl-[acyl-carrier-protein] C-acyltransferase (decarboxylating) | H+ + Octanoyl-ACP + Malonyl-acyl-carrierprotein- => CO2 + 3-oxodecanoyl-acp + ACP | cytosol | 2.3.1.179, 2.3.1.41 | MAGs_co_1366_fna267_298_1083 or MAGs_co_1366_fna34_4678_5937 or MAGs_co_1366_fna35_3781_4725 | -
rxn05338_c0: (3R)-3-Hydroxydecanoyl-[acyl-carrier-protein]:NADP+ oxidoreductase | H+ + NADPH + 3-oxodecanoyl-acp => NADP + (R)-3-Hydroxydecanoyl-[acyl-carrier protein] | cytosol | 1.1.1.100 | MAGs_co_1366_fna35_3781_4725 or MAGs_co_1366_fna35_4748_5482 | -
rxn05333_c0: (3R)-3-Hydroxybutanoyl-[acyl-carrier-protein] hydro-lyase | (R)-3-Hydroxydecanoyl-[acyl-carrier protein] <=> H2O + (2E)-Decenoyl-[acp] | cytosol | 2.3.1.85, 2.3.1.86 | MAGs_co_1366_fna35_3781_4725 | -
rxn05344_c0: Tetradecanoyl-[acyl-carrier protein]:malonyl-[acyl-carrier-protein] C-acyltransferase (decarboxylating) | H+ + Myristoyl-ACP + Malonyl-acyl-carrierprotein- => CO2 + 3-oxohexadecanoyl-acp + ACP | cytosol | 2.3.1.179, 2.3.1.41 | MAGs_co_1366_fna267_298_1083 or MAGs_co_1366_fna34_4678_5937 or MAGs_co_1366_fna35_3781_4725 | -
rxn05345_c0: dodecanoyl-[acyl-carrier-protein]:malonyl-[acyl-carrier-protein] C-acyltransferase (decarboxylating) | H+ + Dodecanoyl-ACP + Malonyl-acyl-carrierprotein- => CO2 + 3-oxotetradecanoyl-acp + ACP | cytosol | 2.3.1.179, 2.3.1.41 | MAGs_co_1366_fna267_298_1083 or MAGs_co_1366_fna34_4678_5937 or MAGs_co_1366_fna35_3781_4725 | -
rxn05346_c0: butyryl-[acyl-carrier protein]:malonyl-[acyl-carrier-protein] C-acyltransferase (decarboxylating) | H+ + Butyryl-ACP + Malonyl-acyl-carrierprotein- => CO2 + 3-Oxohexanoyl-[acp] + ACP | cytosol | 2.3.1.179, 2.3.1.41 | MAGs_co_1366_fna267_298_1083 or MAGs_co_1366_fna34_4678_5937 or MAGs_co_1366_fna35_3781_4725 | -
rxn05348_c0: Decanoyl-[acyl-carrier protein]:malonyl-[acyl-carrier-protein] C-acyltransferase (decarboxylating) | H+ + Decanoyl-ACP + Malonyl-acyl-carrierprotein- => CO2 + 3-oxododecanoyl-acp + ACP | cytosol | 2.3.1.179, 2.3.1.41 | MAGs_co_1366_fna267_298_1083 or MAGs_co_1366_fna34_4678_5937 or MAGs_co_1366_fna35_3781_4725 | -
rxn05350_c0: hexanoyl-[acyl-carrier protein]:malonyl-[acyl-carrier-protein] C-acyltransferase (decarboxylating) | H+ + Hexanoyl-ACP + Malonyl-acyl-carrierprotein- => CO2 + 3-oxooctanoyl-acp + ACP | cytosol | 2.3.1.179, 2.3.1.41 | MAGs_co_1366_fna267_298_1083 or MAGs_co_1366_fna34_4678_5937 or MAGs_co_1366_fna35_3781_4725 | -
rxn06556_c0: Dodecanoyl-[acyl-carrier-protein] hydrolase | H2O + Dodecanoyl-ACP => H+ + ACP + ddca | cytosol | 3.1.2.21 | MAGs_co_1366_fna10_19012_21099 | -
rxn09452_c0: acyl-coenzyme A ligase | ATP + CoA + ddca => PPi + H+ + AMP + Lauroyl-CoA | cytosol | 6.2.1.3 | - | -
rxn06698_c0: (3R)-3-Hydroxypalmitoyl-[acyl-carrier protein] hydro-lyase | R-3-hydroxypalmitoyl-acyl-carrierprotein- <=> H2O + 2-Hexadecenoyl-[acyl-carrier protein] | cytosol | 4.2.1.59, 4.2.1.58, 4.2.1.60, 4.2.1.61 | - | -
rxn07997_c0: 3-oxoacyl-[acyl-carrier-protein] synthase (n-C12:1) | H+ + Malonyl-acyl-carrierprotein- + cis-dec-3-enoyl-[acyl-carrier protein] => CO2 + ACP + 3-oxo-cis-dodec-5-enoyl-[acyl-carrier protein] | cytosol | 2.3.1.179, 2.3.1.41 | MAGs_co_1366_fna34_4678_5937 | -
rxn07987_c0: 3-oxoacyl-[acyl-carrier-protein] reductase (n-C12:1) | H+ + NADPH + 3-oxo-cis-dodec-5-enoyl-[acyl-carrier protein] <=> NADP + (R)-3-hydroxy-cis-dodec-5-enoyl-[acyl-carrier protein] | cytosol | 1.1.1.100 | MAGs_co_1366_fna35_4748_5482 | -
rxn07976_c0: 3-hydroxyacyl-[acyl-carrier-protein] dehydratase (n-C12:1) | (R)-3-hydroxy-cis-dodec-5-enoyl-[acyl-carrier protein] => H2O + trans-3-cis-5-dodecenoyl-[acyl-carrier protein] | cytosol | 4.2.1.59, 4.2.1.58, 4.2.1.60, 4.2.1.61 | - | -
rxn07998_c0: 3-oxoacyl-[acyl-carrier-protein] synthase (n-C14:1) | H+ + Malonyl-acyl-carrierprotein- + cis-dodec-5-enoyl-[acyl-carrier protein] => CO2 + ACP + 3-oxo-cis-myristol-7-eoyl-[acyl-carrier protein] | cytosol | 2.3.1.179, 2.3.1.41 | MAGs_co_1366_fna34_4678_5937 | -
rxn07989_c0: 3-oxoacyl-[acyl-carrier-protein] reductase (n-C14:1) | H+ + NADPH + 3-oxo-cis-myristol-7-eoyl-[acyl-carrier protein] <=> NADP + (R)-3-hydroxy-cis-myristol-7-eoyl-[acyl-carrier protein] | cytosol | 1.1.1.100 | MAGs_co_1366_fna35_4748_5482 | -
rxn07977_c0: 3-hydroxyacyl-[acyl-carrier-protein] dehydratase (n-C14:1) | (R)-3-hydroxy-cis-myristol-7-eoyl-[acyl-carrier protein] => H2O + trans-3-cis-7-myristoleoyl-[acyl-carrier protein] | cytosol | 4.2.1.59, 4.2.1.58, 4.2.1.60, 4.2.1.61 | - | -
rxn08000_c0: 3-oxoacyl-[acyl-carrier-protein] synthase (n-C16:1) | H+ + Malonyl-acyl-carrierprotein- + Tetradecenoyl-ACP => CO2 + ACP + 3-oxo-cis-palm-9-eoyl-[acyl-carrier protein] | cytosol | 2.3.1.179, 2.3.1.41 | MAGs_co_1366_fna34_4678_5937 | -
rxn07991_c0: 3-oxoacyl-[acyl-carrier-protein] reductase (n-C16:1) | H+ + NADPH + 3-oxo-cis-palm-9-eoyl-[acyl-carrier protein] <=> NADP + (R)-3-hydroxy-cis-palm-9-eoyl-[acyl-carrier protein] | cytosol | 1.1.1.100 | MAGs_co_1366_fna35_4748_5482 | -
rxn07978_c0: 3-hydroxyacyl-[acyl-carrier-protein] dehydratase (n-C16:1) | (R)-3-hydroxy-cis-palm-9-eoyl-[acyl-carrier protein] => H2O + trans-3-cis-9-palmitoleoyl-[acyl-carrier protein] | cytosol | 4.2.1.59, 4.2.1.58, 4.2.1.60, 4.2.1.61 | - | -
rxn08001_c0: 3-oxoacyl-[acyl-carrier-protein] synthase (n-C18:0) | H+ + Malonyl-acyl-carrierprotein- + Palmitoyl-ACP => CO2 + ACP + 3-Oxooctadecanoyl-[acyl-carrier protein] | cytosol | 2.3.1.179, 2.3.1.41 | MAGs_co_1366_fna34_4678_5937 | -
rxn07992_c0: 3-oxoacyl-[acyl-carrier-protein] reductase (n-C18:0) | H+ + NADPH + 3-Oxooctadecanoyl-[acyl-carrier protein] <=> NADP + R-3-Hydroxyoctadecanoyl-acyl-carrierprotein- | cytosol | 1.1.1.100 | MAGs_co_1366_fna35_4748_5482 | -
rxn07979_c0: 3-hydroxyacyl-[acyl-carrier-protein] dehydratase (n-C18:0) | R-3-Hydroxyoctadecanoyl-acyl-carrierprotein- => H2O + trans-octadec-2-enoyl-[acyl-carrier protein] | cytosol | 4.2.1.59, 4.2.1.58, 4.2.1.60, 4.2.1.61 | - | -
rxn08002_c0: 3-oxoacyl-[acyl-carrier-protein] synthase (n-C18:1) | H+ + Malonyl-acyl-carrierprotein- + Hexadecenoyl-ACP => CO2 + ACP + 3-oxo-cis-vacc-11-enoyl-[acyl-carrier protein] | cytosol | 2.3.1.179, 2.3.1.41 | MAGs_co_1366_fna34_4678_5937 | -
rxn07993_c0: 3-oxoacyl-[acyl-carrier-protein] reductase (n-C18:1) | H+ + NADPH + 3-oxo-cis-vacc-11-enoyl-[acyl-carrier protein] <=> NADP + (R)-3-hydroxy-cis-vacc-11-enoyl-[acyl-carrier protein] | cytosol | 1.1.1.100 | MAGs_co_1366_fna35_4748_5482 | -
rxn07980_c0: 3-hydroxyacyl-[acyl-carrier-protein] dehydratase (n-C18:1) | (R)-3-hydroxy-cis-vacc-11-enoyl-[acyl-carrier protein] => H2O + trans-3-cis-11-vacceoyl-[acyl-carrier protein] | cytosol | 4.2.1.59, 4.2.1.58, 4.2.1.60, 4.2.1.61 | - | -
rxn08433_c0: fatty-acyl-ACP hydrolase | H2O + Decanoyl-ACP => H+ + ACP + Decanoate | cytosol | 3.1.2.14 | - | -
rxn09453_c0: fatty-acid--CoA ligase (decanoate), peroxisomal | ATP + CoA + Decanoate => PPi + H+ + AMP + Decanoyl-CoA | cytosol | 6.2.1.3 | - | -
rxn08434_c0: fatty-acyl-ACP hydrolase | H2O + Myristoyl-ACP => H+ + ACP + Myristic acid | cytosol | 3.1.2.14 | - | -
rxn05736_c0: acyl-coenzyme A ligase | ATP + CoA + Myristic acid => PPi + H+ + AMP + Myristoyl-CoA | cytosol | 6.2.1.3 | - | -
rxn08438_c0: fatty-acyl-ACP hydrolase | H2O + Octanoyl-ACP => H+ + ACP + octanoate | cytosol | 3.1.2.14 | - | -
rxn09444_c0: octanoyl-CoA ligase | ATP + CoA + octanoate => PPi + H+ + AMP + Octanoyl-CoA | cytosol | 6.2.1.3 | - | -
rxn08448_c0: fatty-acid-CoA ligase (decanoate transport via vectoral Co-A coupling) | ATP [cytosol] + CoA [cytosol] + H+ [extracellular space] + Decanoate [extracellular space] => PPi [cytosol] + 2 H+ [cytosol] + AMP [cytosol] + Decanoyl-CoA [cytosol] | several | 6.2.1.3 | - | -
rxn08449_c0: fatty-acid-CoA ligase (dodecanoate transport via vectoral Co-A coupling) | ATP [cytosol] + CoA [cytosol] + H+ [extracellular space] + ddca [extracellular space] => PPi [cytosol] + 2 H+ [cytosol] + AMP [cytosol] + Lauroyl-CoA [cytosol] | several | 6.2.1.3 | - | -
rxn08450_c0: fatty-acid-CoA ligase (tetradecanoate transport via vectoral Co-A coupling) | ATP [cytosol] + CoA [cytosol] + H+ [extracellular space] + Myristic acid [extracellular space] => PPi [cytosol] + 2 H+ [cytosol] + AMP [cytosol] + Myristoyl-CoA [cytosol] | several | 6.2.1.3 | - | -
rxn08451_c0: fatty-acid-CoA ligase (tetradecenoate transport via vectoral Co-A coupling) | ATP [cytosol] + CoA [cytosol] + H+ [extracellular space] + tetradecenoate [extracellular space] => PPi [cytosol] + H+ [cytosol] + AMP [cytosol] + Tetradecenoyl-CoA [cytosol] | several | 6.2.1.3 | - | -
rxn08452_c0: fatty-acid-CoA ligase (hexadecanoate transport via vectoral Co-A coupling) | ATP [cytosol] + CoA [cytosol] + H+ [extracellular space] + Palmitate [extracellular space] => PPi [cytosol] + 2 H+ [cytosol] + AMP [cytosol] + Palmitoyl-CoA [cytosol] | several | 6.2.1.3 | - | -
rxn08453_c0: fatty-acid-CoA ligase (hexadecenoate transport via vectoral Co-A coupling) | ATP [cytosol] + CoA [cytosol] + H+ [extracellular space] + hexadecenoate [extracellular space] => PPi [cytosol] + H+ [cytosol] + AMP [cytosol] + Hexadecenoyl-CoA [cytosol] | several | 6.2.1.3 | - | -
rxn08454_c0: fatty-acid-CoA ligase (octadecanoate transport via vectoral Co-A coupling) | ATP [cytosol] + CoA [cytosol] + H+ [extracellular space] + ocdca [extracellular space] => PPi [cytosol] + 2 H+ [cytosol] + AMP [cytosol] + strcoa [cytosol] | several | 6.2.1.3 | - | -
rxn08455_c0: fatty-acid-CoA ligase (octadecenoate transport via vectoral Co-A coupling) | ATP [cytosol] + CoA [cytosol] + H+ [extracellular space] + octadecenoate [extracellular space] => PPi [cytosol] + H+ [cytosol] + AMP [cytosol] + Octadecenoyl-CoA [cytosol] | several | 6.2.1.3 | - | -
rxn08456_c0: fatty-acid-CoA ligase (hexanoate transport via vectoral Co-A coupling) | ATP [cytosol] + CoA [cytosol] + H+ [extracellular space] + Hexanoate [extracellular space] => PPi [cytosol] + 2 H+ [cytosol] + AMP [cytosol] + Hexanoyl-CoA [cytosol] | several | 6.2.1.3 | - | -
rxn08457_c0: fatty-acid-CoA ligase (octanoate transport via vectoral Co-A coupling) | ATP [cytosol] + CoA [cytosol] + H+ [extracellular space] + octanoate [extracellular space] => PPi [cytosol] + 2 H+ [cytosol] + AMP [cytosol] + Octanoyl-CoA [cytosol] | several | 6.2.1.3 | - | -
rxn09447_c0: fatty-acid--CoA ligase (octadecynoate) | ATP + CoA + octadecynoate => PPi + AMP + Octadecynoyl-CoA | cytosol | 6.2.1.3 | - | -
rxn09456_c0: fatty-acyl-ACP hydrolase | H2O + Octadecanoyl-ACP => H+ + ACP + ocdca | cytosol | 3.1.2.14 | - | -
rxn09449_c0: acyl-coenzyme A ligase | ATP + CoA + ocdca => PPi + H+ + AMP + strcoa | cytosol | 6.2.1.3 | - | -
rxn10019_c0: fatty-acid--CoA ligase (Iso-C16:1) | ATP + CoA + Fatty acid (Iso-C16:1) <=> PPi + H+ + AMP + Iso-C16:1 CoA | cytosol | 6.2.1.3 | - | -
rxn10020_c0: fatty-acid--CoA ligase (anteiso-C17:1) | ATP + CoA + Fatty acid (Anteiso-C17:1) <=> PPi + H+ + AMP + Anteiso-C17:1 CoA | cytosol | 6.2.1.3 | - | -
rxn10021_c0: fatty-acid--CoA ligase (Iso-C17:1) | ATP + CoA + Fatty acid (Iso-C17:1) <=> PPi + H+ + AMP + Iso-C17:1 CoA | cytosol | 6.2.1.3 | - | -
rxn10404_c0: fatty-acid--CoA ligase (Iso-C14:0) | ATP + CoA + fa1 => PPi + AMP + Iso-C14:0 CoA | cytosol | 6.2.1.3 | - | -
rxn10405_c0: fatty-acid--CoA ligase (anteiso-C15:0) | ATP + CoA + fa4 => PPi + AMP + Anteiso-C15:0 CoA | cytosol | 6.2.1.3 | - | -
rxn10406_c0: fatty-acid--CoA ligase (Iso-C15:0) | ATP + CoA + fa3 => PPi + AMP + Iso-C15:0 CoA | cytosol | 6.2.1.3 | - | -
rxn10407_c0: fatty-acid--CoA ligase (Iso-C16:0) | ATP + CoA + fa6 => PPi + AMP + Iso-C16:0 CoA | cytosol | 6.2.1.3 | - | -
rxn10409_c0: fatty-acid--CoA ligase (Iso-C17:0) | ATP + CoA + fa11 => PPi + AMP + Iso-C17:0 CoA | cytosol | 6.2.1.3 | - | -
rxn12282_c0: acyl coa transferase (c18:1(c9)) | ATP + CoA + Oleate => PPi + H+ + AMP + cis-octadec-9-enoyl-coa | cytosol | 6.2.1.3 | - | -
rxn13667_c0: b-ketoacyl synthetase (Iso-C14:0) | 12 H+ + 8 NADPH + 4 Malonyl-acyl-carrierprotein- + Iso-C6:0 ACP => 4 H2O + 8 NADP + 4 CO2 + 4 ACP + Iso-C14:0 ACP | cytosol | 2.3.1.179, 2.3.1.41 | MAGs_co_1366_fna34_4678_5937 | -
rxn13668_c0: b-ketoacyl synthetase (Iso-C15:0) | 12 H+ + 8 NADPH + 4 Malonyl-acyl-carrierprotein- + Iso-C7:0 ACP => 4 H2O + 8 NADP + 4 CO2 + 4 ACP + iso-C15:0 ACP | cytosol | 2.3.1.179, 2.3.1.41 | MAGs_co_1366_fna34_4678_5937 | -
rxn13669_c0: b-ketoacyl synthetase (C15:0) | 15 H+ + 10 NADPH + 5 Malonyl-acyl-carrierprotein- + Fatty Acid (n-C5:0 ACP) => 5 H2O + 10 NADP + 5 CO2 + 5 ACP + pentadecanoyl-ACP (n-C15:0ACP) | cytosol | 2.3.1.179, 2.3.1.41 | MAGs_co_1366_fna34_4678_5937 | -
rxn13671_c0: b-ketoacyl synthetase (Iso-C16:0) | 15 H+ + 10 NADPH + 5 Malonyl-acyl-carrierprotein- + Iso-C6:0 ACP => 5 H2O + 10 NADP + 5 CO2 + 5 ACP + Iso-C16:0 ACP | cytosol | 2.3.1.179, 2.3.1.41 | MAGs_co_1366_fna34_4678_5937 | -
rxn13673_c0: b-ketoacyl synthetase (C17:0) | 18 H+ + 12 NADPH + 6 Malonyl-acyl-carrierprotein- + Fatty Acid (n-C5:0 ACP) => 6 H2O + 12 NADP + 6 CO2 + 6 ACP + heptadecanoyl-ACP (n-C17:0ACP) | cytosol | 2.3.1.179, 2.3.1.41 | MAGs_co_1366_fna34_4678_5937 | -
rxn27984_c0: MALONYL-ACPDECARBOX-RXN | H+ + Malonyl-acyl-carrierprotein- => CO2 + Acetyl-ACP | cytosol | 2.3.1.179, 2.3.1.41 | MAGs_co_1366_fna34_4678_5937 | -
rxn05347_c0: Acyl-[acyl-carrier-protein]:malonyl-[acyl-carrier-protein] C-acyltransferase (decarboxylating) | H+ + Malonyl-acyl-carrierprotein- + Acetyl-ACP => CO2 + Acetoacetyl-ACP + ACP | cytosol | 2.3.1.179, 2.3.1.41 | MAGs_co_1366_fna267_298_1083 or MAGs_co_1366_fna34_4678_5937 or MAGs_co_1366_fna35_3781_4725 | -
rxn34724_c0: RXN-9548 | H2O + Stearoyl-[acyl-carrier protein] => H+ + ACP + ocdca | cytosol | 3.1.2.14 | - | -